Purine metabolism in Azospira oryzae (strain ATCC BAA-33 / DSM 13638 / PS)
Subsystem of Path2Models BMID000000140236, a genome-scale metabolic model of Azospira oryzae (strain ATCC BAA-33 / DSM 13638 / PS). It holds 84 reactions and 107 genes.
The model assigns no subsystems; reactions are grouped by the KEGG pathway of their KEGG reaction, so a group may be only a fragment of its pathway. Arrows are two-way because the pipeline did not curate directions.

- pyruvate + ATP ⇌ H(+) + ADP + phosphoenolpyruvate in the intracellular. ATP:pyruvate 2-O-phosphotransferase (EC 2.7.1.40), encoded by Dsui_0052 or Dsui_3146 or Dsui_2677 or MetaCyc_GHAS_52_MONOMER.
- H(+) + pyruvate + GTP ⇌ H(+) + GDP(2-) + phosphoenolpyruvate in the intracellular. GTP:pyruvate 2-O-phosphotransferase (EC 2.7.1.40), encoded by Dsui_0052 or Dsui_3146.
- thioredoxin + GDP(2-) ⇌ thioredoxin disulfide + H2O + dGDP in the intracellular. 2'-Deoxyguanosine 5'-diphosphate:oxidized-thioredoxin 2'-oxidoreductase (EC 1.17.4.1), encoded by Dsui_1923 or Dsui_1924 or Dsui_3034 or MetaCyc_GHAS_1923_MONOMER or MetaCyc_GHAS_1924_MONOMER or MetaCyc_GHAS_3033_MONOMER.
- dGDP + ADP ⇌ ATP + dGMP(2-) in the intracellular. ATP:dGMP phosphotransferase (EC 2.7.4.12, 2.7.4.8), encoded by Dsui_0498.
- H2O + dGMP(2-) ⇌ 2'-deoxyguanosine + phosphate in the intracellular. 2'-Deoxyguanosine 5'-monophosphate phosphohydrolase (EC 3.1.3.2, 3.1.3.31, 3.1.3.5, 3.1.3.6, 3.6.1.11), encoded by Dsui_1968.
- H2O + dGTP(3-) ⇌ H(+) + triphosphate(4-) + 2'-deoxyguanosine in the intracellular. dGTP triphosphohydrolase (EC 3.1.5.1), encoded by Dsui_0867 or MetaCyc_GHAS_867_MONOMER.
- H(+) + dGMP(2-) + ADP ⇌ ATP + 2'-deoxyguanosine in the intracellular. ATP:deoxyguanosine 5'-phosphotransferase (EC 2.7.1.113, 2.7.1.74), encoded by Dsui_1968.
- guanine + 2-deoxy-alpha-D-ribose 1-phosphate(2-) ⇌ 2'-deoxyguanosine + phosphate in the intracellular. Deoxyguanosine:orthophosphate ribosyltransferase (EC 2.4.2.1, 2.4.2.4), no gene assigned.
- H2O + dGTP(3-) ⇌ H(+) + diphosphate(3-) + dGMP(2-) in the intracellular. 2'-Deoxyguanosine 5'-triphosphate diphosphohydrolase (EC 3.5.4.25, 3.6.1.-, 3.6.1.19, 3.6.1.23, 3.6.1.55, 3.6.1.56), encoded by Dsui_0492.
- H2O + L-glutamine zwitterion + 5-phosphoribosyl diphosphate ⇌ diphosphate(3-) + 5-phosphonato-D-ribosylaminium(1-) + L-glutamate in the intracellular. 5-phosphoribosylamine:diphosphate phospho-alpha-D-ribosyltransferase (glutamate-amidating) (EC 2.4.2.14), encoded by Dsui_3186 or MetaCyc_GHAS_1296_MONOMER or MetaCyc_GHAS_3185_MONOMER.
- H2O + 5'-xanthylate(2-) + ATP + L-glutamine zwitterion ⇌ 2 H(+) + diphosphate(3-) + GMP(3-) + AMP + L-glutamate in the intracellular. Xanthosine-5'-phosphate:L-glutamine amido-ligase (AMP-forming) (EC 6.3.4.1, 6.3.5.2), encoded by Dsui_2670 or MetaCyc_GHAS_1425_MONOMER or MetaCyc_GHAS_2669_MONOMER or MetaCyc_GHAS_3243_MONOMER or MetaCyc_GHAS_3390_MONOMER.
- H2O + ATP + L-glutamine zwitterion + N(2)-formyl-N(1)-(5-phospho-D-ribosyl)glycinamide(2-) ⇌ H(+) + 2-(Formamido)-N1-(5-prime-phosphoribosyl)acetamidine + ADP + L-glutamate + phosphate in the intracellular. 5'-Phosphoribosylformylglycinamide:L-glutamine amido-ligase (ADP-forming) (EC 6.3.5.3), encoded by Dsui_2892 or MetaCyc_GHAS_2891_MONOMER.
- H(+) + ATP + 2-(Formamido)-N1-(5-prime-phosphoribosyl)acetamidine ⇌ H(+) + 5-amino-1-(5-phosphonato-D-ribosyl)imidazol-3-ium + ADP + phosphate in the intracellular. 2-(Formamido)-N1-(5-phosphoribosyl)acetamidine cyclo-ligase (ADP-forming) (EC 6.3.3.1), encoded by Dsui_1519 or MetaCyc_GHAS_1519_MONOMER.
- 2 H(+) + 5-carboxylatoamino-1-(5-O-phosphonato-D-ribosyl)imidazole(3-) + ADP + phosphate ⇌ ATP + 5-amino-1-(5-phosphonato-D-ribosyl)imidazol-3-ium + bicarbonate in the intracellular. 5-amino-1-(5-phospho-D-ribosyl)imidazole:carbon-dioxide ligase (ADP-forming) (EC 6.3.4.18), encoded by Dsui_0091 or MetaCyc_GHAS_91_MONOMER.
- 2 H(+) + 5-amino-1-(5-phosphonato-D-ribosyl)imidazole-4-carboxylate ⇌ CO(2) + 5-amino-1-(5-phosphonato-D-ribosyl)imidazol-3-ium in the intracellular. 1-(5-phospho-D-ribosyl)-5-amino-4-imidazolecarboxylate carboxy-lyase (EC 4.1.1.21), encoded by MetaCyc_GHAS_91_MONOMER or MetaCyc_GHAS_92_MONOMER.
- 2 H(+) + carbamoyl phosphate(2-) + ADP ⇌ CO(2) + NH4(+) + ATP in the intracellular. ATP:carbamate phosphotransferase (EC 2.7.2.2), no gene assigned.
- 2 H(+) + diphosphate(3-) + GMP(3-) + AMP ⇌ NH4(+) + 5'-xanthylate(2-) + ATP in the intracellular. Xanthosine-5'-phosphate:ammonia ligase (AMP-forming) (EC 6.3.4.1, 6.3.5.2), encoded by Dsui_2670 or MetaCyc_GHAS_2669_MONOMER or MetaCyc_GHAS_3243_MONOMER.
- H(+) + H2O + adenosine ⇌ NH4(+) + inosine in the intracellular. Adenosine aminohydrolase (EC 3.5.4.4), encoded by MetaCyc_GHAS_2660_MONOMER.
- inosine + phosphate ⇌ IMP(2-) + H2O in the intracellular. Inosine 5'-monophosphate phosphohydrolase (EC 3.1.3.1, 3.1.3.31, 3.1.3.5), encoded by Dsui_1968.
- H(+) + IMP(2-) + L-aspartate(1-) + GTP ⇌ 2 H(+) + GDP(2-) + N(6)-(1,2-dicarboxylatoethyl)-AMP(4-) + phosphate in the intracellular. IMP:L-aspartate ligase (GDP-forming) (EC 6.3.4.4), encoded by Dsui_3131 or MetaCyc_GHAS_3130_MONOMER.
- AMP + fumarate(2-) ⇌ N(6)-(1,2-dicarboxylatoethyl)-AMP(4-) in the intracellular. N6-(1,2-dicarboxyethyl)AMP AMP-lyase (fumarate-forming) (EC 4.3.2.2), encoded by Dsui_3331 or MetaCyc_GHAS_3330_MONOMER.
- H(+) + GMP(3-) + ATP ⇌ GDP(2-) + ADP in the intracellular. ATP:GMP phosphotransferase (EC 2.7.4.8), encoded by Dsui_0498 or MetaCyc_GHAS_498_MONOMER.
- A 3'-phosphopolynucleotide + phosphate ⇌ GDP(2-) + A 3'-phosphopolynucleotide in the intracellular. polyribonucleotide:phosphate guanylyltransferase (EC 2.7.7.8), encoded by Dsui_2718.
- A 3'-phosphopolynucleotide + phosphate ⇌ A 3'-phosphopolynucleotide + ADP in the intracellular. polyribonucleotide:phosphate adenylyltransferase (EC 2.7.7.8), encoded by Dsui_2718.
- ATP + A 3'-phosphopolynucleotide ⇌ diphosphate(3-) + A 3'-phosphopolynucleotide in the intracellular. ATP:polynucleotide adenylyltransferase (EC 2.7.7.19, 2.7.7.48, 2.7.7.6), encoded by Dsui_0333 or Dsui_0365 or Dsui_0366 or Dsui_0499.
- A 3'-phosphopolynucleotide + GTP ⇌ diphosphate(3-) + A 3'-phosphopolynucleotide in the intracellular. GTP:RNA guanylyltransferase (DNA-directed) (EC 2.7.7.48, 2.7.7.6), encoded by Dsui_0333 or Dsui_0365 or Dsui_0366 or Dsui_0499.
- ATP ⇌ diphosphate(3-) + 3',5'-cyclic AMP(1-) in the intracellular. ATP diphosphate-lyase (cyclizing; 3',5'-cyclic-AMP-forming) (EC 4.6.1.1), encoded by Dsui_1452.
- diphosphate(3-) + DNA ⇌ dATP + DNA in the intracellular. Deoxyadenosine 5'-triphosphate:DNA deoxynucleotidyltransferase (DNA-directed) (EC 2.7.7.7), encoded by Dsui_0101 or Dsui_0459 or Dsui_0830 or Dsui_1222 or Dsui_1257 or Dsui_1809 or Dsui_2005 or Dsui_2481 or Dsui_2654 or Dsui_3537.
- ATP + dADP ⇌ dATP + ADP in the intracellular. ATP:dADP phosphotransferase (EC 2.7.4.6), encoded by Dsui_3146 or Dsui_0052 or MetaCyc_GHAS_3145_MONOMER.
- pyruvate + dATP ⇌ H(+) + dADP + phosphoenolpyruvate in the intracellular. dATP:pyruvate 2-O-phosphotransferase (EC 2.7.1.40), encoded by Dsui_0052 or Dsui_3146.
- thioredoxin + ADP ⇌ thioredoxin disulfide + H2O + dADP in the intracellular. 2'-Deoxyadenosine 5'-diphosphate:oxidized-thioredoxin 2'-oxidoreductase (EC 1.17.4.1), encoded by Dsui_1923 or Dsui_1924 or Dsui_3034 or MetaCyc_GHAS_1923_MONOMER or MetaCyc_GHAS_1924_MONOMER or MetaCyc_GHAS_3033_MONOMER.
- dADP + ADP ⇌ ATP + dAMP in the intracellular. ATP:dAMP phosphotransferase (EC 2.7.4.11, 2.7.4.3), encoded by Dsui_3262.
- H2O + dAMP ⇌ 2'-deoxyadenosine + phosphate in the intracellular. 2'-Deoxyadenosine 5'-monophosphate phosphohydrolase (EC 3.1.3.5), encoded by Dsui_1968.
- H(+) + dAMP + ADP ⇌ ATP + 2'-deoxyadenosine in the intracellular. ATP:deoxyadenosine 5'-phosphotransferase (EC 2.7.1.74, 2.7.1.76), encoded by Dsui_1968.
- adenine + 2-deoxy-alpha-D-ribose 1-phosphate(2-) ⇌ 2'-deoxyadenosine + phosphate in the intracellular. Deoxyadenosine:orthophosphate ribosyltransferase (EC 2.4.2.1, 2.4.2.4), encoded by MetaCyc_GHAS_2697_MONOMER.
- H(+) + H2O + 2'-deoxyadenosine ⇌ NH4(+) + 2'-deoxyinosine in the intracellular. Deoxyadenosine aminohydrolase (EC 3.5.4.17, 3.5.4.4), encoded by MetaCyc_GHAS_2660_MONOMER.
- hypoxanthine + 2-deoxy-alpha-D-ribose 1-phosphate(2-) ⇌ phosphate + 2'-deoxyinosine in the intracellular. Deoxyinosine:orthophosphate ribosyltransferase (EC 2.4.2.1, 2.4.2.4), no gene assigned.
- H(+) + H2O + guanine ⇌ NH4(+) + 9H-xanthine in the intracellular. Guanine aminohydrolase (EC 3.5.4.3), encoded by MetaCyc_GHAS_1936_MONOMER.
- 9H-xanthine + 5-phosphoribosyl diphosphate ⇌ diphosphate(3-) + 5'-xanthylate(2-) in the intracellular. XMP:pyrophosphate phosphoribosyltransferase (EC 2.4.2.22, 2.4.2.8), encoded by Dsui_2699.
- adenine + 5-phosphoribosyl diphosphate ⇌ diphosphate(3-) + AMP in the intracellular. AMP:diphosphate phospho-D-ribosyltransferase (EC 2.4.2.7, 2.4.2.8), encoded by Dsui_2706 or MetaCyc_GHAS_2705_MONOMER.
- hypoxanthine + 5-phosphoribosyl diphosphate ⇌ diphosphate(3-) + IMP(2-) in the intracellular. IMP:diphosphate phospho-D-ribosyltransferase (EC 2.4.2.8), encoded by Dsui_2699 or MetaCyc_GHAS_2698_MONOMER.
- H(+) + NADH(2-) + 5'-xanthylate(2-) ⇌ IMP(2-) + H2O + NAD(+) in the intracellular. IMP:NAD+ oxidoreductase (EC 1.1.1.205), encoded by Dsui_2671 or MetaCyc_GHAS_2670_MONOMER.
- H2O + ITP(3-) ⇌ H(+) + diphosphate(3-) + IMP(2-) in the intracellular. Inosine 5'-triphosphate pyrophosphohydrolase (EC 3.6.1.-, 3.6.1.19, 3.6.1.8), encoded by Dsui_0492.
- IMP(2-) + H2O ⇌ 5-formamido-1-(5-phospho-D-ribosyl)imidazole-4-carboxamide(2-) in the intracellular. IMP 1,2-hydrolase (decyclizing) (EC 2.1.2.3, 3.5.4.10), encoded by Dsui_1595 or MetaCyc_GHAS_1595_MONOMER.
- 10-formyltetrahydrofolate(2-) + 5-amino-1-(5-phospho-D-ribosyl)imidazole-4-carboxamide(2-) ⇌ 5-formamido-1-(5-phospho-D-ribosyl)imidazole-4-carboxamide(2-) + (6S)-5,6,7,8-tetrahydrofolate in the intracellular. 10-Formyltetrahydrofolate:5'-phosphoribosyl-5-amino-4-imidazolecarboxamide formyltransferase (EC 2.1.2.3), encoded by Dsui_1595 or Dsui_1003 or Dsui_1545 or MetaCyc_GHAS_1595_MONOMER.
- ATP + 5-amino-1-(5-phospho-D-ribosyl)imidazole-4-carboxamide(2-) + formate ⇌ 5-formamido-1-(5-phospho-D-ribosyl)imidazole-4-carboxamide(2-) + ADP + phosphate in the intracellular. 5-formaminoimidazole-4-carboxamide-1-beta-D-ribofuranosyl 5'-monophosphate synthetase (EC 6.3.4.-), encoded by Dsui_1595.
- H(+) + N(2)-formyl-N(1)-(5-phospho-D-ribosyl)glycinamide(2-) + (6S)-5,6,7,8-tetrahydrofolate ⇌ 10-formyltetrahydrofolate(2-) + N(1)-(5-phospho-D-ribosyl)glycinamide(1-) in the intracellular. 10-Formyltetrahydrofolate:5'-phosphoribosylglycinamide formyltransferase (EC 2.1.2.2), encoded by Dsui_1003 or Dsui_1545 or Dsui_1595.
- H(+) + N(1)-(5-phospho-D-ribosyl)glycinamide(1-) + ADP + phosphate ⇌ glycine + ATP + 5-phosphonato-D-ribosylaminium(1-) in the intracellular. 5-Phospho-D-ribosylamine:glycine ligase (ADP-forming) (EC 6.3.4.13), encoded by Dsui_1596 or MetaCyc_GHAS_1596_MONOMER.
- hypoxanthine + D-ribose 5-phosphate ⇌ IMP(2-) + H2O in the intracellular. 5'-Inosinate phosphoribohydrolase (EC 3.2.2.12), encoded by Dsui_2699.
- guanine + 5-phosphoribosyl diphosphate ⇌ diphosphate(3-) + GMP(3-) in the intracellular. GMP:diphosphate 5-phospho-alpha-D-ribosyltransferase (EC 2.4.2.22, 2.4.2.7, 2.4.2.8), encoded by Dsui_2699 or Dsui_2706 or MetaCyc_GHAS_2698_MONOMER.
- guanosine + phosphate ⇌ GMP(3-) + H2O in the intracellular. Guanosine 5'-monophosphate phosphohydrolase (EC 3.1.3.1, 3.1.3.2, 3.1.3.25, 3.1.3.31, 3.1.3.5, 3.1.3.6, 3.6.1.11), encoded by Dsui_1968 or MetaCyc_GHAS_1968_MONOMER.
- H2O + GTP ⇌ H(+) + diphosphate(3-) + GMP(3-) in the intracellular. GTP diphosphohydrolase (diphosphate-forming) (EC 3.5.4.25, 3.6.1.19, 3.6.1.55, 3.6.1.8, 3.6.1.9), encoded by Dsui_0492.
- diphosphate(3-) + DNA ⇌ dGTP(3-) + DNA in the intracellular. Deoxyguanosine 5'-triphosphate:DNA deoxynucleotidyltransferase (DNA-directed) (EC 2.7.7.7), encoded by Dsui_0101 or Dsui_0459 or Dsui_0830 or Dsui_1222 or Dsui_1257 or Dsui_1809 or Dsui_2005 or Dsui_2481 or Dsui_2654 or Dsui_3537.
- H(+) + ATP + dGDP ⇌ dGTP(3-) + ADP in the intracellular. ATP:dGDP phosphotransferase (EC 2.7.4.6), encoded by Dsui_3146 or Dsui_0052 or MetaCyc_GHAS_3145_MONOMER.
- pyruvate + dGTP(3-) ⇌ H(+) + dGDP + phosphoenolpyruvate in the intracellular. dGTP:pyruvate 2-O-phosphotransferase (EC 2.7.1.40), encoded by Dsui_0052 or Dsui_3146.
- H(+) + ATP + sulfate ⇌ diphosphate(3-) + adenosine 5'-phosphosulfate in the intracellular. ATP:sulfate adenylyltransferase (EC 2.7.7.4), encoded by Dsui_1982 or Dsui_1983 or MetaCyc_GHAS_1982_MONOMER or MetaCyc_GHAS_1983_MONOMER.
- H(+) + 3'-phosphoadenosine-5'-phosphosulfate + ADP ⇌ adenosine 5'-phosphosulfate + ATP in the intracellular. ATP:adenylylsulfate 3'-phosphotransferase (EC 2.7.1.25), encoded by MetaCyc_GHAS_1982_MONOMER.
- H(+) + diphosphate(3-) + 5'-xanthylate(2-) ⇌ XTP(3-) + H2O in the intracellular. XTP pyrophosphohydrolase (EC 3.6.1.-, 3.6.1.19), encoded by Dsui_0492.
- dITP + H2O ⇌ H(+) + diphosphate(3-) + dIMP in the intracellular. 2'-Deoxyinosine-5'-triphosphate pyrophosphohydrolase (EC 3.6.1.-, 3.6.1.19), encoded by Dsui_0492.
- diphosphate(3-) + 3',5'-cyclic GMP(1-) ⇌ GTP in the intracellular. GTP diphosphate-lyase (cyclizing; 3',5'-cyclic-GMP-forming) (EC 4.6.1.1, 4.6.1.2), encoded by Dsui_1452.
- 5-phosphoribosyl diphosphate + 5-amino-4-imidazolecarboxyamide ⇌ diphosphate(3-) + 5-amino-1-(5-phospho-D-ribosyl)imidazole-4-carboxamide(2-) in the intracellular. 1-(5'-Phosphoribosyl)-5-amino-4-imidazolecarboxamide:pyrophosphate phosphoribosyltransferase (EC 2.4.2.7), encoded by Dsui_2706.
- (2S)-2-[5-amino-1-(5-O-phosphonato-beta-D-ribosyl)imidazole-4-carboxamido]succinate ⇌ 5-amino-1-(5-phospho-D-ribosyl)imidazole-4-carboxamide(2-) + fumarate(2-) in the intracellular. 1-(5'-Phosphoribosyl)-5-amino-4-(N-succinocarboxamide)-imidazole AMP-lyase (EC 4.3.2.2), encoded by Dsui_3331 or MetaCyc_GHAS_3330_MONOMER.
- H2O + 5'-xanthylate(2-) ⇌ xanthosine + phosphate in the intracellular. Xanthosine 5'-phosphate phosphohydrolase (EC 3.1.3.5), encoded by Dsui_1968.
- 9H-xanthine + alpha-D-ribose 1-phosphate(2-) ⇌ xanthosine + phosphate in the intracellular. Xanthosine:orthophosphate ribosyltransferase (EC 2.4.2.-, 2.4.2.1), encoded by MetaCyc_GHAS_2697_MONOMER.
- H(+) + GTP + ADP ⇌ ATP + GDP(2-) in the intracellular. ATP:GDP phosphotransferase (EC 2.7.4.6, 2.7.4.8), encoded by Dsui_3146 or Dsui_0052 or MetaCyc_GHAS_3145_MONOMER.
- H(+) + H2O + GTP ⇌ H(+) + GDP(2-) + phosphate in the intracellular. GTP phosphohydrolase (EC 3.6.1.15, 3.6.1.3, 3.6.1.5, 3.6.5.-, 3.6.5.1, 3.6.5.2, 3.6.5.3, 3.6.5.4, 3.6.5.5, 3.6.5.6, 3.6.5.n1), encoded by MetaCyc_GHAS_3137_MONOMER or MetaCyc_GHAS_3224_MONOMER.
- hypoxanthine + alpha-D-ribose 1-phosphate(2-) ⇌ inosine + phosphate in the intracellular. inosine:phosphate alpha-D-ribosyltransferase (EC 2.4.2.1, 2.4.2.15, 2.4.2.44), no gene assigned.
- H(+) + AMP + 5-phosphoribosyl diphosphate ⇌ ATP + D-ribose 5-phosphate in the intracellular. ATP:D-ribose-5-phosphate diphosphotransferase (EC 2.7.6.1), encoded by Dsui_1036 or MetaCyc_GHAS_1036_MONOMER.
- alpha-D-ribose 1-phosphate(2-) ⇌ D-ribose 5-phosphate in the intracellular. D-Ribose 1,5-phosphomutase (EC 5.4.2.2, 5.4.2.7), encoded by Dsui_3344.
- H2O + ADP-D-ribose ⇌ 2 H(+) + AMP + D-ribose 5-phosphate in the intracellular. ADP-ribose ribophosphohydrolase (EC 3.6.1.-, 3.6.1.13, 3.6.1.21, 3.6.1.53), encoded by Dsui_3036 or MetaCyc_GHAS_1325_MONOMER or MetaCyc_GHAS_1703_MONOMER.
- H(+) + (2S)-2-[5-amino-1-(5-O-phosphonato-beta-D-ribosyl)imidazole-4-carboxamido]succinate + ADP + phosphate ⇌ ATP + L-aspartate(1-) + 5-amino-1-(5-phosphonato-D-ribosyl)imidazole-4-carboxylate in the intracellular. 1-(5-Phosphoribosyl)-5-amino-4-carboxyimidazole:L-aspartate ligase (ADP-forming) (EC 6.3.2.6), encoded by Dsui_0048 or MetaCyc_GHAS_48_MONOMER.
- 5-amino-1-(5-phosphonato-D-ribosyl)imidazole-4-carboxylate ⇌ 5-carboxylatoamino-1-(5-O-phosphonato-D-ribosyl)imidazole(3-) in the intracellular. 5-carboxyamino-1-(5-phospho-D-ribosyl)imidazole carboxymutase (EC 5.4.99.18), encoded by Dsui_0092 or MetaCyc_GHAS_92_MONOMER.
- ATP + ADP ⇌ ATP + ADP in the intracellular. ATP:ADP phosphatransferase (EC 2.4.2.12, 2.7.4.6, 3.6.4.10), encoded by Dsui_3146 or Dsui_0052.
- AMP + ATP ⇌ 2 ADP in the intracellular. ATP:AMP phosphotransferase (EC 2.7.4.3), encoded by Dsui_3262 or MetaCyc_GHAS_3261_MONOMER.
- H(+) + AMP + ADP ⇌ adenosine + ATP in the intracellular. ATP:adenosine 5'-phosphotransferase (EC 2.7.1.20, 2.7.1.74), encoded by Dsui_0394 or Dsui_1968.
- adenosine + phosphate ⇌ AMP + H2O in the intracellular. Adenosine 5'-monophosphate phosphohydrolase (EC 3.1.3.1, 3.1.3.2, 3.1.3.31, 3.1.3.5, 3.1.3.6, 3.6.1.11, 3.6.1.5, 3.6.1.9), encoded by Dsui_1968 or Dsui_0394.
- adenosine + phosphate ⇌ adenine + alpha-D-ribose 1-phosphate(2-) in the intracellular. Adenosine:phosphate alpha-D-ribosyltransferase (EC 2.4.2.1, 2.4.2.28), encoded by MetaCyc_GHAS_2697_MONOMER.
- guanine + alpha-D-ribose 1-phosphate(2-) ⇌ guanosine + phosphate in the intracellular. guanosine:phosphate alpha-D-ribosyltransferase (EC 2.4.2.1, 2.4.2.15), no gene assigned.
- H(+) + ATP + IDP ⇌ ITP(3-) + ADP in the intracellular. ATP:IDP phosphotransferase (EC 2.7.4.6), encoded by Dsui_3146.
- 2 H(+) + guanosine 3',5'-bis(diphosphate) + phosphate ⇌ H(+) + guanosine 3'-diphosphate 5'-triphosphate + H2O in the intracellular. guanosine 3'-diphosphate 5'-triphosphate 5'-phosphohydrolase (EC 3.6.1.11, 3.6.1.40), encoded by Dsui_2813.
- H(+) + AMP + guanosine 3'-diphosphate 5'-triphosphate ⇌ ATP + GTP in the intracellular. ATP:GTP 3'-diphosphotransferase (EC 2.7.6.5), encoded by Dsui_0500 or Dsui_2816.
- 2 H(+) + 2 ADP ⇌ P(1),P(4)-bis(5'-adenosyl) tetraphosphate(4-) + H2O in the intracellular. P1,P4-bis(5'-adenosyl)-tetraphosphate nucleotidebisphosphohydrolase (EC 3.6.1.41), encoded by Dsui_0399.
- dIDP + ATP ⇌ dITP + ADP in the intracellular. ATP:dIDP phosphotransferase (EC 2.7.4.6), encoded by Dsui_3146.
- H2O + ATP ⇌ H(+) + ADP + phosphate in the intracellular. ATP phosphohydrolase (EC 3.6.3.6), encoded by MetaCyc_GHAS_186_MONOMER or MetaCyc_GHAS_309_MONOMER or MetaCyc_GHAS_933_MONOMER or MetaCyc_GHAS_1227_MONOMER or MetaCyc_GHAS_1351_MONOMER or MetaCyc_GHAS_2945_MONOMER or MetaCyc_GHAS_3173_MONOMER or MetaCyc_GHAS_3354_MONOMER or MetaCyc_GHAS_3405_MONOMER or MetaCyc_GHAS_2149_MONOMER or MetaCyc_GHAS_283_MONOMER or MetaCyc_GHAS_490_MONOMER or MetaCyc_GHAS_906_MONOMER or MetaCyc_GHAS_2049_MONOMER or MetaCyc_GHAS_2221_MONOMER or MetaCyc_GHAS_2845_MONOMER or MetaCyc_GHAS_3501_MONOMER.